# Biosynthesis of nucleotide sugars - Bremia lactucae (lettuce downy mildew)
KEGG pathway blac01250
Organism: Bremia lactucae (lettuce downy mildew) (Eukaryotes > Protists > Stramenopiles > Oomycetes)
The steps and any description are KEGG's general ones. This genome's genes are matched to them by orthology.
Only part of this genome's gene assignments is listed here.
Class: Pathway map

[UDP-GlcA/GalA biosynthesis, UDP-Glc => UDP-GlcA => UDP-GalA (module M00999, complete in this genome)]
1. UDP-glucose => UDP-glucuronate. UDP-glucose + H2O + 2 NAD+ <=> UDP-glucuronate + 2 NADH + 2 H+ (R00286, EC 1.1.1.22). Catalysed by UDPglucose 6-dehydrogenase: CCR75_001750 (94345522).
2. UDP-glucuronate <=> UDP-D-galacturonate (R01385, EC 5.1.3.6). Catalysed by UDP-glucuronate 4-epimerase: CCR75_003074 (94346842).

[UDP-GlcNAc biosynthesis, eukaryotes, Fru-6P => UDP-GlcNAc (module M00892, partly present)]
1. D-Fructose 6-phosphate => D-Glucosamine 6-phosphate. L-Glutamine + D-Fructose 6-phosphate <=> L-Glutamate + D-Glucosamine 6-phosphate (R00768, EC 2.6.1.16). Catalysed by glutamine---fructose-6-phosphate transaminase (isomerizing): CCR75_001140 (94344916), CCR75_001143 (94344919).
2. D-Glucosamine 6-phosphate => N-Acetyl-D-glucosamine 6-phosphate. Reaction R02058.
3. N-Acetyl-D-glucosamine 6-phosphate <=> N-Acetyl-alpha-D-glucosamine 1-phosphate (R08193, EC 5.4.2.3). Catalysed by phosphoacetylglucosamine mutase: CCR75_009167 (94352883).
4. N-Acetyl-alpha-D-glucosamine 1-phosphate => UDP-N-acetyl-alpha-D-glucosamine. UTP + N-Acetyl-alpha-D-glucosamine 1-phosphate <=> Diphosphate + UDP-N-acetyl-alpha-D-glucosamine (R00416, EC 2.7.7.23). Catalysed by UDP-N-acetylglucosamine/UDP-N-acetylgalactosamine diphosphorylase: CCR75_004011 (94347772).

[GDP-Man biosynthesis, Man => GDP-Man (module M01015, partly present)]
1. D-Mannose => D-Mannose 6-phosphate. Reaction R01326.
2. D-Mannose 6-phosphate <=> D-Mannose 1-phosphate (R01818, EC 5.4.2.8). Catalysed by phosphomannomutase: CCR75_003385 (94347152).
3. D-Mannose 1-phosphate => GDP-mannose. GTP + D-Mannose 1-phosphate <=> Diphosphate + GDP-mannose (R00885, EC 2.7.7.13). Catalysed by mannose-1-phosphate guanylyltransferase: CCR75_003639 (94347404), CCR75_004047 (94347808).

[Further reactions]
* N-Acetyl-alpha-D-galactosamine 1-phosphate => UDP-N-acetyl-D-galactosamine. UTP + N-Acetyl-alpha-D-galactosamine 1-phosphate <=> Diphosphate + UDP-N-acetyl-D-galactosamine (R10183, EC 2.7.7.83). Catalysed by UDP-N-acetylglucosamine/UDP-N-acetylgalactosamine diphosphorylase: CCR75_004011.
* D-Glucose 1-phosphate => UDP-glucose. UTP + D-Glucose 1-phosphate <=> Diphosphate + UDP-glucose (R00289, EC 2.7.7.9). Catalysed by UTP--glucose-1-phosphate uridylyltransferase: CCR75_005974 (94349719).
* UDP-glucose => UDP-4-dehydro-6-deoxy-D-glucose. UDP-glucose <=> UDP-4-dehydro-6-deoxy-D-glucose + H2O (R00293, EC 4.2.1.76). Catalysed by UDP-glucose 4,6-dehydratase: CCR75_002444 (94346212).
* myo-Inositol => D-Glucuronate. myo-Inositol + Oxygen <=> D-Glucuronate + H2O (R01184, EC 1.13.99.1). Catalysed by inositol oxygenase: CCR75_001106 (94344882), CCR75_007212 (94350946).
* alpha-D-Glucose 6-phosphate <=> D-Fructose 6-phosphate (R13199, EC 5.3.1.9). Catalysed by glucose-6-phosphate isomerase: CCR75_003235 (94347003).
* D-Fructose => D-Fructose 6-phosphate. ATP + D-Fructose <=> ADP + D-Fructose 6-phosphate (R00760, EC 2.7.1.4). Catalysed by fructokinase: CCR75_001849 (94345621).

[Modules complete in this genome]
* UDP-GlcA/GalA biosynthesis, UDP-Glc => UDP-GlcA => UDP-GalA (M00999)
